Methylococcus_capsulatus_Bath-GEM_v1.0 (Riemer1818/cattlelyst_models_2021): Methionine Metabolism
Organism: Methylococcus capsulatus str. Bath
12 reactions and 11 genes.
The model file names no subsystems; reactions are grouped by the subsystem or pathway that their identifiers have in BiGG, VMH, KEGG or MetaCyc, so a group may be only a fragment of its pathway.

1. 2-hydroxy-3-keto-5-methylthiopentenyl-1-phosphate phosphatase, EC 3.1.3.77, 3.1.3.87
   5-(methylsulfanyl)-2,3-dioxopentyl phosphate(2-) + H2O -> 1,2-dihydroxy-3-keto-5-methylthiopentene + H(+) + phosphate  (cytosol)
   Genes: mtnC [MCA0797]
   Rhea 14481, 14482; KEGG R07394, R07395; MetaNetX MNXR71471

2. S-adenosylhomocysteine nucleosidase, EC 3.2.2.9
   adenine + S-(5-deoxy-D-ribos-5-yl)-L-homocysteine zwitterion -> S-adenosyl-L-homocysteine + H2O  (cytosol)
   Genes: MCA_RS04010 [MCA0811]
   Rhea 17805, 17806; KEGG R00194; MetaNetX MNXR579

3. Adenosylhomocysteinase, EC 3.3.1.1
   S-adenosyl-L-homocysteine + H2O -> adenosine + homocysteine zwitterion  (cytosol)
   Genes: ahcY [MCA0138]
   Rhea 21708, 21709; KEGG R00192; MetaNetX MNXR578

4. Methionine synthase, EC 2.1.1.13
   5-methyltetrahydrofolate(2-) + homocysteine zwitterion -> H(+) + L-methionine zwitterion + (6S)-5,6,7,8-tetrahydrofolate  (cytosol)
   Genes: metH [MCA1545] or metE [MCA2260]
   Rhea 11172, 11173; KEGG R00946; MetaNetX MNXR3495

5. Homocysteine S-methyltransferase, EC 2.1.1, 2.1.1.10
   S-adenosyl-L-homocysteine + H(+) + L-methionine zwitterion -> S-adenosyl-L-methionine + homocysteine zwitterion  (cytosol)
   Genes: metH [MCA1545] or metE [MCA2260]
   Rhea 21820, 21821; KEGG R00650; MetaNetX MNXR2929

6. 5 methyltetrahydropteroyltriglutamate homocysteine S methyltransferase, EC 2.1.1.14
   5-methyltetrahydropteroyltri-L-glutamate(4-) + homocysteine zwitterion -> tetrahydropteroyltri-L-glutamate(4-) + L-methionine zwitterion  (cytosol)
   Genes: metE [MCA2260] or metH [MCA1545]
   Rhea 21196, 21197; KEGG R04405; MetaNetX MNXR69442

7. Methionine adenosyltransferase, EC 2.5.1.6
   ATP + H2O + L-methionine zwitterion -> S-adenosyl-L-methionine + phosphate + diphosphate(3-)  (cytosol)
   Genes: metK [MCA0139] or metK [MCA0450]
   Rhea 21080, 21081; KEGG R00177; MetaNetX MNXR3487

8. DNA (cytosine-5-)-methyltransferase, EC 2.1.1.37
   S-adenosyl-L-homocysteine + a DNA 5-methylcytosine + H(+) -> S-adenosyl-L-methionine + DNA-Cytosines  (cytosol)
   Genes: MCA_RS07940 [MCA1616]
   KEGG R04858; MetaNetX MNXR59724 Closed in the default model.

9. Acireductone dioxygenase, EC 1.13.11.54
   4-methylthio-2-oxobutanoate + formate + H(+) -> 1,2-dihydroxy-3-keto-5-methylthiopentene + dioxygen  (cytosol)
   Genes: MCA_RS03945 [MCA0798]
   Rhea 24504, 24505; KEGG R07364; MetaNetX MNXR81721

10. Cystathionine b-lyase, EC 4.4.1.8
   L-cystathionine dizwitterion + H2O -> homocysteine zwitterion + Ammonium + pyruvate  (cytosol)
   Genes: MCA_RS05000 [MCA1021]
   Rhea 13965, 13966; KEGG R01286; MetaNetX MNXR1361

11. Homoserine O-succinyltransferase, EC 2.3.1.46
   L-homoserine zwitterion + succinyl-CoA(5-) <-> CoA + O-succinyl-L-homoserinate(1-)  (cytosol)
   Genes: metA [MCA1876]
   Rhea 22008, 22009; KEGG R01777; MetaNetX MNXR3051

12. O-succinylhomoserine lyase (H2S), EC 2.5.1.-, 2.5.1.48
   hydrogen sulfide + O-succinyl-L-homoserinate(1-) -> H(+) + homocysteine zwitterion + succinate(2-)  (cytosol)
   Genes: MCA_RS12205 [MCA2488]
   Rhea 27826, 27827; KEGG R01288; MetaNetX MNXR32404

Genes: mtnC, MCA_RS04010, ahcY, MCA_RS03945, MCA_RS05000, MCA_RS07940, metH, metE, metA, metK, MCA_RS12205